One subsystem of 2702.446 (emmamglass/bacterialvaginosis_interactions), a genome-scale metabolic model of Gardnerella vaginalis: 3 reactions and 4 genes.
The model file names no subsystems; reactions are grouped by the subsystem or pathway that their identifiers have in BiGG, VMH, KEGG or MetaCyc, so a group may be only a fragment of its pathway.
Identifiers like gva:HMPREF0424_1100 are KEGG genes, often of other species, which seem to stand in for this genome's matching genes.

- UDP-MurNAc + ATP + L-Alanine -> ADP + Phosphate + H+ + UDP-N-acetylmuramoyl-L-alanine in the cytosol. UDP-N-acetylmuramate:L-alanine ligase (ADP-forming) (EC 6.3.2.8), encoded by gva:HMPREF0424_1100.
- UDP-N-acetylmuramoyl-L-alanine + D-Glutamate + ATP -> UDP-N-acetylmuramoyl-L-alanyl-D-glutamate + ADP + Phosphate + H+ in the cytosol. UDP-N-acetylmuramoyl-L-alanine:D-glutamate ligase(ADP-forming) (EC 6.3.2.9), encoded by gva:HMPREF0424_1103 or rbh:B4966_12625.
- L-Glutamate <-> D-Glutamate in the cytosol. Glutamate Racemase (EC 5.1.1.3), encoded by gva:HMPREF0424_0440.

Subsystem: D-Glutamine and D-glutamate metabolism